Carbon fixation in photosynthetic organisms in an organism or community that the file does not name
Subsystem of gapfilled_cpd15352_c0 (C-CoMP-STC/GEM-mit1002), a genome-scale metabolic model of an organism or community that the file does not name. It holds 4 reactions and 3 genes.
The model file names no subsystems; reactions are grouped by the subsystem or pathway that their identifiers have in BiGG, VMH, KEGG or MetaCyc, so a group may be only a fragment of its pathway.

- ATP + D-Ribulose5-phosphate → ADP + H+ + D-Ribulose 1,5-bisphosphate in the cytosol. ATP:D-ribulose-5-phosphate 1-phosphotransferase (EC 2.7.1.19), encoded by 3845.
- Sedoheptulose 1,7-bisphosphate ⇌ Glycerone-phosphate + D-Erythrose4-phosphate in the cytosol. Sedoheptulose 1,7-bisphosphate D-glyceraldehyde-3-phosphate-lyase (EC 4.1.2.-, 4.1.2.13), encoded by 842.
- D-fructose-6-phosphate + Glyceraldehyde3-phosphate ⇌ D-Xylulose5-phosphate + D-Erythrose4-phosphate in the cytosol. D-Fructose 6-phosphate:D-glyceraldehyde-3-phosphate glycolaldehyde transferase (EC 2.2.1.1), encoded by 839.
- Phosphate + 6-O-phosphonato-beta-D-fructofuranose → H2O + Acetylphosphate + D-Erythrose4-phosphate in the cytosol. D-fructose-6-phosphate D-erythrose-4-phosphate-lyase (adding phosphate, acetyl-phosphate-forming) (EC 4.1.2.22), no gene assigned.

Genes: 3845, 842, 839